Reactions with no subsystem in Fructilactobacillus fructivorans (part 1 of 2)
Subsystem of Lactobacillus fructivorans DmCS_002 (Tjmoutinho/Lactobacillus), a genome-scale metabolic model of Fructilactobacillus fructivorans. It holds 240 reactions and 164 genes.

reaction | equation | compartment | EC | gene rule | PMID
rxn00390_c: N-Acyl-L-aspartate amidohydrolase | H2O + N-Acyl-L-aspartate <=> L-Aspartate + Carboxylic acid | cytosol | 3.5.1.15 | 1614_._7_._peg_._635 | -
rxn12637_c: aminopeptidase | H2O + gly-asp-L <=> Glycine + L-Aspartate | cytosol | 3.4.13.18 | 1614_._7_._peg_._611 | -
rxn12846_c: Gly-Phe aminopeptidase | H2O + Gly-Phe <=> Glycine + L-Phenylalanine | cytosol | 3.4.11.2 | 1614_._7_._peg_._611 | -
rxn12641_c: aminopeptidase | H2O + L-alanylglycine <=> Glycine + L-Alanine | cytosol | 3.4.13.18 | 1614_._7_._peg_._611 | -
rxn12847_c: Gly-Try aminopeptidase | H2O + Gly-Tyr <=> Glycine + L-Tyrosine | cytosol | 3.4.11.2 | 1614_._7_._peg_._611 | -
rxn12646_c: aminopeptidase | H2O + Gly-Gln <=> Glycine + L-Glutamine | cytosol | 3.4.13.18 | 1614_._7_._peg_._611 | -
rxn12844_c: Gly-Cys aminopeptidase | H2O + Gly-Cys <=> Glycine + L-Cysteine | cytosol | 3.4.11.2 | 1614_._7_._peg_._611 | -
rxn12634_c: methionyl aminopeptidase | H2O + gly-glu-L <=> L-Glutamate + Glycine | cytosol | - | 1614_._7_._peg_._611 | -
rxn01210_c: 10-Formyltetrahydrofolate:L-glutamate ligase (ADP-forming) | ATP + L-Glutamate + 10-Formyltetrahydrofolate => ADP + Phosphate + H+ + 10-Formyl-THF-L-glutamate | cytosol | 6.3.2.12, 6.3.2.17 | 1614_._7_._peg_._772 and 1614_._7_._peg_._772 | -
rxn12640_c: methionyl aminopeptidase | H2O + ala-L-glu-L <=> L-Glutamate + L-Alanine | cytosol | - | 1614_._7_._peg_._611 | -
rxn02339_c: 4-Hydroxy-L-glutamate:2-oxoglutarate aminotransferase | 2-Oxoglutarate + 4-Hydroxy-L-glutamate <=> L-Glutamate + 4-Hydroxy-2-oxoglutarate | cytosol | 2.6.1.23 | 1614_._7_._peg_._680 | -
rxn00181_c: ATP:L-glutamate 1-phosphotransferase | ATP + L-Glutamate + H+ <=> ADP + L-Glutamyl 1-phosphate | cytosol | 2.7.2.13 | 1614_._7_._peg_._853 | -
bio1: GramPositiveBiomass auto biomass | 41.2914 ATP + 0.00793966 NAD + 0.00793966 NADP + 0.00793966 CoA + 0.00793966 FAD + 0.00793966 Pyridoxal phosphate + 0.00793966 S-Adenosyl-L-methionine + 0.261005 L-Glutamate + 0.00793966 Heme + 0.00793966 Mn2+ + 0.409331 Glycine + 0.00793966 Zn2+ + 0.267561 L-Alanine + 0.0424026 GTP + 0.323695 L-Lysine + 0.148326 L-Aspartate + 0.00793966 GSH + 0.00793966 Sulfate + 0.193398 L-Arginine + 0.0261242 CTP + 0.261005 L-Glutamine + 0.216753 L-Serine + 0.00793966 TPP + 0.00793966 Cu2+ + 0.113498 L-Methionine + 0.0282247 UTP + 0.00793966 Ca2+ + 0.0544956 L-Tryptophan + 0.176189 L-Phenylalanine + 41.257 H+ + 0.11104 L-Tyrosine + 0.056954 L-Cysteine + 0.00793966 Tetrahydrofolate + 0.00793966 Cl- + 0.34746 L-Leucine + 0.0163516 dATP + 0.00793966 Putrescine + 0.0819482 L-Histidine + 0.161028 L-Proline + 0.148326 L-Asparagine + 0.00793966 Co2+ + 0.307716 L-Valine + 0.186842 L-Threonine + 0.00793966 Calomide + 0.00793966 10-Formyltetrahydrofolate + 0.00793966 K+ + 0.00793966 Riboflavin + 0.0105248 dGTP + 0.00793966 Mg + 0.00793966 Spermidine + 0.270429 L-Isoleucine + 0.00793966 5-Methyltetrahydrofolate + 0.0105248 dCTP + 0.0163516 TTP + 0.00793966 Siroheme + 0.00180606 Bactoprenyl diphosphate + 0.00793966 Fe2+ + 0.00793966 fe3 + 0.00180606 tcam + 0.00793966 ACP + 0.00793966 2-Demethylmenaquinone 8 + 0.00793966 Menaquinone 8 + 0.00858713 phosphatidylethanolamine dioctadecanoyl + 0.00858713 Phosphatidylglycerol dioctadecanoyl + 0.00793966 Ubiquinone-8 + 0.00180606 Peptidoglycan polymer (n subunits) + 0.00180606 glycerol teichoic acid (n=45), linked, unsubstituted + 0.00180606 glycerol teichoic acid (n=45), linked, D-ala substituted + 0.00180606 glycerol teichoic acid (n=45), linked, glucose substituted + 0.00858713 Diisoheptadecanoylphosphatidylethanolamine + 0.00858713 Dianteisoheptadecanoylphosphatidylethanolamine + 0.00858713 Diisoheptadecanoylphosphatidylglycerol + 0.00858713 Dianteisoheptadecanoylphosphatidylglycerol + 0.00180606 Stearoyllipoteichoic acid (n=24), linked, unsubstituted + 0.00180606 Isoheptadecanoyllipoteichoic acid (n=24), linked, unsubstituted + 0.00180606 Anteisoheptadecanoyllipoteichoic acid (n=24), linked, unsubstituted + 0.00180606 Stearoyllipoteichoic acid (n=24), linked, glucose substituted + 0.00180606 Isoheptadecanoyllipoteichoic acid (n=24), linked, glucose substituted + 0.00180606 Anteisoheptadecanoyllipoteichoic acid (n=24), linked, glucose substituted + 0.00180606 Stearoyllipoteichoic acid (n=24), linked, N-acetyl-D-glucosamine + 0.00180606 Isoheptadecanoyllipoteichoic acid (n=24), linked, N-acetyl-D-glucosamine + 0.00180606 Anteisoheptadecanoyllipoteichoic acid (n=24), linked, N-acetyl-D-glucosamine + 0.00180606 Stearoyllipoteichoic acid (n=24), linked, D-alanine substituted + 0.00180606 Isoheptadecanoyllipoteichoic acid (n=24), linked, D-alanine substituted + 0.00180606 Anteisoheptadecanoyllipoteichoic acid (n=24), linked, D-alanine substituted + 0.00858713 Stearoylcardiolipin (B. subtilis) + 0.00858713 Isoheptadecanoylcardiolipin (B. subtilis) + 0.00858713 Anteisoheptadecanoylcardiolipin (B. subtilis) + Protein biosynthesis + DNA replication + RNA transcription => 45.354 H2O + 41.257 ADP + 41.2491 Phosphate + 0.184899 PPi + 0.00793966 Dimethylbenzimidazole + 0.00793966 Cobinamide + Biomass + 0.00793966 apo-ACP + 0.00722423 Peptidoglycan polymer (n-1 subunits) | cytosol | - | - | -
rxn10195_c: Teichoic acid (glucose substituted) export | Prenol-45n teichoic acid-glucose substituted + Peptidoglycan polymer (n-1 subunits) <=> H+ + Undecaprenylphosphate + glycerol teichoic acid (n=45), linked, glucose substituted | cytosol | 3.6.3.40 | 1614_._7_._peg_._72 and 1614_._7_._peg_._833 | -
rxn10194_c: Teichoic acid (unsubstituted) export | Prenol-45n teichoic acid + Peptidoglycan polymer (n-1 subunits) <=> H+ + Undecaprenylphosphate + glycerol teichoic acid (n=45), linked, unsubstituted | cytosol | 3.6.3.40 | 1614_._7_._peg_._72 and 1614_._7_._peg_._833 | -
rxn10196_c: Teichoic acid (D-alanine substituted) export | Prenol-45n teichoic acid-alanine substituted + Peptidoglycan polymer (n-1 subunits) <=> H+ + Undecaprenylphosphate + glycerol teichoic acid (n=45), linked, D-ala substituted | cytosol | 3.6.3.40 | 1614_._7_._peg_._72 and 1614_._7_._peg_._833 | -
rxn10199_c: Peptidoglycan subunit synthesis | Undecaprenyl-diphospho-N-acetylmuramoyl--N-acetylglucosamine-L-ala-D-glu-meso-2-6-diaminopimeloyl-D-ala-D-ala + Peptidoglycan polymer (n-1 subunits) <=> Bactoprenyl diphosphate + Peptidoglycan polymer (n subunits) | cytosol | - | 1614_._7_._peg_._475 or 1614_._7_._peg_._689 | -
rxn12644_c: methionyl aminopeptidase | H2O + ala-L-Thr-L <=> L-Alanine + L-Threonine | cytosol | - | 1614_._7_._peg_._611 | -
rxn12639_c: aminopeptidase | H2O + Ala-Gln <=> L-Alanine + L-Glutamine | cytosol | 3.4.13.18 | 1614_._7_._peg_._611 | -
rxn12633_c: aminopeptidase | H2O + ala-L-asp-L <=> L-Alanine + L-Aspartate | cytosol | 3.4.13.18 | 1614_._7_._peg_._611 | -
rxn12642_c: aminopeptidase | H2O + Ala-His <=> L-Alanine + L-Histidine | cytosol | 3.4.13.18 | 1614_._7_._peg_._611 | -
rxn12636_c: methionyl aminopeptidase | H2O + H+ + met-L-ala-L <=> L-Alanine + L-Methionine | cytosol | - | 1614_._7_._peg_._611 | -
rxn12635_c: aminopeptidase | H2O + Gly-Met <=> Glycine + L-Methionine | cytosol | 3.4.13.18 | 1614_._7_._peg_._611 | -
rxn12845_c: Gly-Leu aminopeptidase | H2O + Gly-Leu <=> Glycine + L-Leucine | cytosol | 3.4.11.2 | 1614_._7_._peg_._611 | -
rxn03094_c: Glycodeoxycholate amidohydrolase | H2O + Glycodeoxycholate <=> Glycine + Deoxycholate | cytosol | 3.5.1.24 | 1614_._7_._peg_._76 | -
rxn12645_c: methionyl aminopeptidase | H2O + gly-asn-L <=> Glycine + L-Asparagine | cytosol | - | 1614_._7_._peg_._611 | -
rxn03095_c: Taurodeoxycholate amidohydrolase | H2O + Taurodeoxycholate <=> Taurine + Deoxycholate | cytosol | 3.5.1.24 | 1614_._7_._peg_._76 | -
rxn09310_c: thiazole phosphate synthesis | ATP + L-Tyrosine + L-Cysteine + 1-deoxy-D-xylulose5-phosphate => H2O + CO2 + PPi + AMP + L-Alanine + 2 H+ + 4-Methyl-5--2-phosphoethyl-thiazole + 4-Hydroxy-benzylalcohol | cytosol | - | 1614_._7_._peg_._1081 | -
rxn06062_c: O-Acylcarnitine acylhydrolase | H2O + O-Acylcarnitine <=> Carboxylic acid + H+ + Carnitine | cytosol | 3.1.1.28 | 1614_._7_._peg_._831 or 1614_._7_._peg_._862 | -
rxn05457_c: [Acyl-carrier-protein] acetyltransferase | CoA + Myristoyl-ACP <=> Myristoyl-CoA + ACP | cytosol | - | 1614_._7_._peg_._123 | -
rxn05459_c: stearyl-ACP:[acyl-carrier-protein] transferase | CoA + H+ + Octodecanoyl-ACP <=> strcoa + ACP | cytosol | 2.3.1.3 | 1614_._7_._peg_._123 | -
rxn05453_c: 13-methyl-tetra-decanoyl-ACP:[acyl-carrier-protein] transferase | CoA + 2 H+ + 13-methyl-tetra-decanoyl-ACP <=> fa3coa + ACP | cytosol | 2.3.1.0 | 1614_._7_._peg_._123 | -
rxn05358_c: 2-methylbutanoyl-CoA:[acyl-carrier-protein] transferase | 2-Methylbutyryl-CoA + ACP <=> CoA + H+ + 2-methylbutyryl-ACP | cytosol | 2.3.1.0 | 1614_._7_._peg_._123 | -
rxn05359_c: 4-methyl-3-oxo-hexanoyl-ACP:malonyl-[acyl-carrier-protein] C-acyltransferase (decarboxylating) | Malonyl-acyl-carrierprotein- + 2-methylbutyryl-ACP => CO2 + ACP + 4-methyl-3-oxo-hexanoyl-ACP | cytosol | 2.3.1.0 | (1614_._7_._peg_._121 or 1614_._7_._peg_._719) and (1614_._7_._peg_._125 or 1614_._7_._peg_._717) | -
rxn05408_c: 2-methylpropionyl-CoA:[acyl-carrier-protein] transferase | Isobutyryl-CoA + ACP <=> CoA + H+ + isobutyryl-ACP | cytosol | 2.3.1.0 | 1614_._7_._peg_._123 | -
rxn05409_c: 2-methylpropionyl-ACP:malonyl-[acyl-carrier-protein] C-acyltransferase (decarboxylating) | Malonyl-acyl-carrierprotein- + isobutyryl-ACP => CO2 + ACP + 4-methyl-3-oxo-pentanoyl-ACP | cytosol | 2.3.1.0 | (1614_._7_._peg_._121 or 1614_._7_._peg_._719) and (1614_._7_._peg_._125 or 1614_._7_._peg_._717) | -
rxn05452_c: 14-methyl-hexa-decanoyl-ACP:[acyl-carrier-protein] transferase | CoA + 2 H+ + 14-methyl-hexa-decanoyl-ACP <=> fa12coa + ACP | cytosol | 2.3.1.0 | 1614_._7_._peg_._123 | -
rxn10206_c: anteisoheptadecanoyl-glycerol-3-phosphate O-acyltransferase | Glycerol-3-phosphate + fa12coa => CoA + 1-anteisoheptadecanoyl-sn-glycerol 3-phosphate | cytosol | 2.3.1.15 | - | -
rxn10215_c: anteisoheptadecanoyl-1-acylglycerol-3-phosphate O-acyltransferase | fa12coa + 1-anteisoheptadecanoyl-sn-glycerol 3-phosphate => CoA + H+ + 1,2-dianteisoheptadecanoyl-sn-glycerol 3-phosphate | cytosol | 2.3.1.51 | - | -
rxn10221_c: anteisoheptadecanoyl-phosphatidate cytidylyltransferase | CTP + 1,2-dianteisoheptadecanoyl-sn-glycerol 3-phosphate <=> PPi + H+ + CDP-1,2-dianteisoheptadecanoylglycerol | cytosol | 2.7.7.41 | 1614_._7_._peg_._110 | -
rxn10260_c: anteisoheptadecanoyl-CDPdiacylglycerol:sn-glycerol-3-phosphate 3-phosphatidyltransferase | Glycerol-3-phosphate + CDP-1,2-dianteisoheptadecanoylglycerol <=> CMP + Dianteisoheptadecanoylphosphatidylglycerophosphate | cytosol | 2.7.8.5 | 1614_._7_._peg_._763 | -
rxn10266_c: anteisoheptadecanoyl-Phosphatidylglycerophosphate phosphohydrolase | H2O + Dianteisoheptadecanoylphosphatidylglycerophosphate => Phosphate + H+ + Dianteisoheptadecanoylphosphatidylglycerol | cytosol | 3.1.3.27 | - | -
rxn10338_c: anteisoheptadecanoyl-cardiolipin synthase | 2 Dianteisoheptadecanoylphosphatidylglycerol => Glycerol + Anteisoheptadecanoylcardiolipin (B. subtilis) | cytosol | - | - | -
rxn10227_c: anteisoheptadecanoyl-CDPdiacylglycerol-serine O-phosphatidyltransferase | L-Serine + CDP-1,2-dianteisoheptadecanoylglycerol => CMP + 2 H+ + Dianteisoheptadecanoylphosphatidylserine | cytosol | 2.7.8.8 | - | -
rxn10233_c: anteisoheptadecanoyl-phosphatidylserine decarboxylase | 2 H+ + Dianteisoheptadecanoylphosphatidylserine => CO2 + Dianteisoheptadecanoylphosphatidylethanolamine | cytosol | 4.1.1.65 | - | -
rxn10239_c: anteisoheptadecanoyl-phosphatidic acid phosphatase | H2O + 1,2-dianteisoheptadecanoyl-sn-glycerol 3-phosphate => Phosphate + H+ + 1,2-Dianteisoheptadecanoyl-sn-glycerol | cytosol | 3.1.3.4 | - | -
rxn10284_c: anteisoheptadecanoyl-UDP-glucosyltransferase (monoglucosyl) | UDP-glucose + 1,2-Dianteisoheptadecanoyl-sn-glycerol => UDP + Monoglucosyl-1,2 dianteisoheptadecanoylglycerol | cytosol | - | - | -
rxn10275_c: anteisoheptadecanoyl-UDP-glucosyltransferase (diglucosyl) | UDP-glucose + Monoglucosyl-1,2 dianteisoheptadecanoylglycerol => UDP + Diglucosyl-1,2 dianteisoheptadecanoylglycerol | cytosol | - | - | -
rxn10293_c: anteisoheptadecanoyl-lipoteichoic acid synthesis (n=24), linked, unsubstituted | 24 CDPglycerol + Diglucosyl-1,2 dianteisoheptadecanoylglycerol => 24 CMP + 24 H+ + Anteisoheptadecanoyllipoteichoic acid (n=24), linked, unsubstituted | cytosol | 2.7.8.12 | - | -
rxn10320_c: anteisoheptadecanoyl-lipoteichoic acid synthesis (n=24), unlinked, D-alanine substituted | 24 ATP + 24 D-Alanine + Anteisoheptadecanoyllipoteichoic acid (n=24), linked, unsubstituted => 24 PPi + 24 AMP + 48 H+ + Anteisoheptadecanoyllipoteichoic acid (n=24), linked, D-alanine substituted | cytosol | - | - | -
rxn10311_c: anteisoheptadecanoyl-lipoteichoic acid synthesis (n=24), linked, N-acetylglucosamine substituted | 24 UDP-N-acetylglucosamine + Anteisoheptadecanoyllipoteichoic acid (n=24), linked, unsubstituted => 24 UDP + Anteisoheptadecanoyllipoteichoic acid (n=24), linked, N-acetyl-D-glucosamine | cytosol | 2.7.8.- | - | -
rxn10302_c: anteisoheptadecanoyl-lipoteichoic acid synthesis (n=24), linked, glucose substituted | 24 UDP-glucose + Anteisoheptadecanoyllipoteichoic acid (n=24), linked, unsubstituted => 24 UDP + Anteisoheptadecanoyllipoteichoic acid (n=24), linked, glucose substituted | cytosol | 2.4.1.52 | - | -
rxn05451_c: 12-methyl-tetra-decanoyl-ACP:[acyl-carrier-protein] transferase | CoA + 2 H+ + 12-methyl-tetra-decanoyl-ACP <=> fa4coa + ACP | cytosol | 2.3.1.0 | 1614_._7_._peg_._123 | -
rxn05455_c: 12-methyl-tridecanoyl-ACP:[acyl-carrier-protein] transferase | CoA + 2 H+ + 12-methyl-tridecanoyl-ACP <=> fa1coa + ACP | cytosol | 2.3.1.0 | 1614_._7_._peg_._123 | -
rxn05454_c: 15-methyl-hexa-decanoyl-ACP:[acyl-carrier-protein] transferase | CoA + 2 H+ + 15-methyl-hexa-decanoyl-ACP <=> fa11coa + ACP | cytosol | 2.3.1.0 | 1614_._7_._peg_._123 | -
rxn10214_c: isoheptadecanoyl-1-acylglycerol-3-phosphate O-acyltransferase | fa11coa + 1-isoheptadecanoyl-sn-glycerol 3-phosphate => CoA + H+ + 1,2-diisoheptadecanoyl-sn-glycerol 3-phosphate | cytosol | 2.3.1.51 | - | -
rxn10220_c: isoheptadecanoyl-phosphatidate cytidylyltransferase | CTP + 1,2-diisoheptadecanoyl-sn-glycerol 3-phosphate <=> PPi + H+ + CDP-1,2-diisoheptadecanoylglycerol | cytosol | 2.7.7.41 | 1614_._7_._peg_._110 | -
rxn10259_c: isoheptadecanoyl-CDPdiacylglycerol:sn-glycerol-3-phosphate 3-phosphatidyltransferase | Glycerol-3-phosphate + CDP-1,2-diisoheptadecanoylglycerol <=> CMP + Diisoheptadecanoylphosphatidylglycerophosphate | cytosol | 2.7.8.5 | 1614_._7_._peg_._763 | -
rxn10265_c: isoheptadecanoyl-Phosphatidylglycerophosphate phosphohydrolase | H2O + Diisoheptadecanoylphosphatidylglycerophosphate => Phosphate + H+ + Diisoheptadecanoylphosphatidylglycerol | cytosol | 3.1.3.27 | - | -
rxn10337_c: isoheptadecanoyl-cardiolipin synthase | 2 Diisoheptadecanoylphosphatidylglycerol => Glycerol + Isoheptadecanoylcardiolipin (B. subtilis) | cytosol | - | - | -
rxn10226_c: isoheptadecanoyl-CDPdiacylglycerol-serine O-phosphatidyltransferase | L-Serine + CDP-1,2-diisoheptadecanoylglycerol => CMP + 2 H+ + Diisoheptadecanoylphosphatidylserine | cytosol | 2.7.8.8 | - | -
rxn10232_c: isoheptadecanoyl-phosphatidylserine decarboxylase | 2 H+ + Diisoheptadecanoylphosphatidylserine => CO2 + Diisoheptadecanoylphosphatidylethanolamine | cytosol | 4.1.1.65 | - | -
rxn10238_c: isoheptadecanoyl-phosphatidic acid phosphatase | H2O + 1,2-diisoheptadecanoyl-sn-glycerol 3-phosphate => Phosphate + H+ + 1,2-Diisoheptadecanoyl-sn-glycerol | cytosol | 3.1.3.4 | - | -
rxn10283_c: isoheptadecanoyl-UDP-glucosyltransferase (monoglucosyl) | UDP-glucose + 1,2-Diisoheptadecanoyl-sn-glycerol => UDP + Monoglucosyl-1,2 diisoheptadecanoylglycerol | cytosol | - | - | -
rxn10274_c: isoheptadecanoyl-UDP-glucosyltransferase (diglucosyl) | UDP-glucose + Monoglucosyl-1,2 diisoheptadecanoylglycerol => UDP + Diglucosyl-1,2 diisoheptadecanoylglycerol | cytosol | - | - | -
rxn10292_c: isoheptadecanoyl-lipoteichoic acid synthesis (n=24), linked, unsubstituted | 24 CDPglycerol + Diglucosyl-1,2 diisoheptadecanoylglycerol => 24 CMP + 24 H+ + Isoheptadecanoyllipoteichoic acid (n=24), linked, unsubstituted | cytosol | 2.7.8.12 | - | -
rxn10319_c: isoheptadecanoyl-lipoteichoic acid synthesis (n=24), unlinked, D-alanine substituted | 24 ATP + 24 D-Alanine + Isoheptadecanoyllipoteichoic acid (n=24), linked, unsubstituted => 24 PPi + 24 AMP + 48 H+ + Isoheptadecanoyllipoteichoic acid (n=24), linked, D-alanine substituted | cytosol | - | - | -
rxn10301_c: isoheptadecanoyl-lipoteichoic acid synthesis (n=24), linked, glucose substituted | 24 UDP-glucose + Isoheptadecanoyllipoteichoic acid (n=24), linked, unsubstituted => 24 UDP + Isoheptadecanoyllipoteichoic acid (n=24), linked, glucose substituted | cytosol | 2.4.1.52 | - | -
rxn10310_c: isoheptadecanoyl-lipoteichoic acid synthesis (n=24), linked, N-acetylglucosamine substituted | 24 UDP-N-acetylglucosamine + Isoheptadecanoyllipoteichoic acid (n=24), linked, unsubstituted => 24 UDP + Isoheptadecanoyllipoteichoic acid (n=24), linked, N-acetyl-D-glucosamine | cytosol | 2.7.8.- | - | -
rxn10205_c: isoheptadecanoyl-glycerol-3-phosphate O-acyltransferase | Glycerol-3-phosphate + fa11coa => CoA + 1-isoheptadecanoyl-sn-glycerol 3-phosphate | cytosol | 2.3.1.15 | - | -
rxn05456_c: 14-methyl-pentadecanoyl-ACP:[acyl-carrier-protein] transferase | CoA + 2 H+ + 14-methyl-pentadecanoyl-ACP <=> fa6coa + ACP | cytosol | 2.3.1.0 | 1614_._7_._peg_._123 | -
rxn05383_c: 3-methylbutanoyl-CoA:[acyl-carrier-protein] transferase | Isovaleryl-CoA + ACP <=> CoA + H+ + isovaleryl-ACP | cytosol | 2.3.1.0 | 1614_._7_._peg_._123 | -
rxn05384_c: 3-methylbutanoyl-ACP:malonyl-[acyl-carrier-protein] C-acyltransferase (decarboxylating) | Malonyl-acyl-carrierprotein- + isovaleryl-ACP => CO2 + ACP + 5-methyl-3-oxo-hexanoyl-ACP | cytosol | 2.3.1.0 | (1614_._7_._peg_._121 or 1614_._7_._peg_._719) and (1614_._7_._peg_._125 or 1614_._7_._peg_._717) | -
rxn05385_c: 5-methyl-3-oxo-hexanoyl-ACP:NADP+ oxidoreductase | NADPH + H+ + 5-methyl-3-oxo-hexanoyl-ACP => NADP + 5-methyl-3-hydroxy-hexanoyl-ACP | cytosol | 1.1.1.0 | - | -
rxn05386_c: 5-methyl-3-hydroxy-hexanoyl-ACP hydro-lyase | 5-methyl-3-hydroxy-hexanoyl-ACP => H2O + 5-methyl-trans-hex-2-enoyl-ACP | cytosol | 4.2.1.0 | - | -
rxn05439_c: 5-methyl-trans-hex-2-enoyl-ACP:NAD+ oxidoreductase (A-specific) | NADH + H+ + 5-methyl-trans-hex-2-enoyl-ACP => NAD + 5-methyl-hexanoyl-ACP | cytosol | 1.3.1.0 | 1614_._7_._peg_._714 | -
rxn05388_c: 5-methyl-hexanoyl-ACP:malonyl-[acyl-carrier-protein] C-acyltransferase (decarboxylating) | Malonyl-acyl-carrierprotein- + 5-methyl-hexanoyl-ACP => CO2 + ACP + 7-methyl-3-oxo-octanoyl-ACP | cytosol | 2.3.1.0 | (1614_._7_._peg_._121 or 1614_._7_._peg_._719) and (1614_._7_._peg_._125 or 1614_._7_._peg_._717) | -
rxn05389_c: 7-methyl-3-oxo-octanoyl-ACP:NADP+ oxidoreductase | NADPH + H+ + 7-methyl-3-oxo-octanoyl-ACP => NADP + 7-methyl-3-hydroxy-octanoyl-ACP | cytosol | 1.1.1.0 | - | -
rxn05390_c: 7-methyl-3-hydroxy-octanoyl-ACP hydro-lyase | 7-methyl-3-hydroxy-octanoyl-ACP => H2O + 7-methyl-trans-oct-2-enoyl-ACP | cytosol | 4.2.1.0 | - | -
rxn05440_c: 7-methyl-trans-oct-2-enoyl-ACP:NAD+ oxidoreductase (A-specific) | NADH + H+ + 7-methyl-trans-oct-2-enoyl-ACP => NAD + 7-methyl-octanoyl-ACP | cytosol | 1.3.1.0 | 1614_._7_._peg_._714 | -
rxn05392_c: 7-methyl-octanoyl-ACP:malonyl-[acyl-carrier-protein] C-acyltransferase (decarboxylating) | Malonyl-acyl-carrierprotein- + 7-methyl-octanoyl-ACP => CO2 + ACP + 9-methyl-3-oxo-decanoyl-ACP | cytosol | 2.3.1.0 | (1614_._7_._peg_._121 or 1614_._7_._peg_._719) and (1614_._7_._peg_._125 or 1614_._7_._peg_._717) | -
rxn05393_c: 9-methyl-3-oxo-decanoyl-ACP:NADP+ oxidoreductase | NADPH + H+ + 9-methyl-3-oxo-decanoyl-ACP => NADP + 9-methyl-3-hydroxy-decanoyl-ACP | cytosol | 1.1.1.0 | - | -
rxn05394_c: 9-methyl-3-hydroxy-decanoyl-ACP hydro-lyase | 9-methyl-3-hydroxy-decanoyl-ACP => H2O + 9-methyl-trans-dec-2-enoyl-ACP | cytosol | 4.2.1.0 | - | -
rxn05441_c: 9-methyl-trans-dec-2-enoyl-ACP:NAD+ oxidoreductase (A-specific) | NADH + H+ + 9-methyl-trans-dec-2-enoyl-ACP => NAD + 9-methyl-decanoyl-ACP | cytosol | 1.3.1.0 | 1614_._7_._peg_._714 | -
rxn05396_c: 9-methyl-decanoyl-ACP:malonyl-[acyl-carrier-protein] C-acyltransferase (decarboxylating) | Malonyl-acyl-carrierprotein- + 9-methyl-decanoyl-ACP => CO2 + ACP + 11-methyl-3-oxo-dodecanoyl-ACP | cytosol | 2.3.1.0 | (1614_._7_._peg_._121 or 1614_._7_._peg_._719) and (1614_._7_._peg_._125 or 1614_._7_._peg_._717) | -
rxn05397_c: 11-methyl-3-oxo-dodecanoyl-ACP:NADP+ oxidoreductase | NADPH + H+ + 11-methyl-3-oxo-dodecanoyl-ACP => NADP + 11-methyl-3-hydroxy-dodecanoyl-ACP | cytosol | 1.1.1.0 | - | -
rxn05398_c: 11-methyl-3-hydroxy-dodecanoyl-ACP hydro-lyase | 11-methyl-3-hydroxy-dodecanoyl-ACP => H2O + 11-methyl-trans-dodec-2-enoyl-ACP | cytosol | 4.2.1.0 | - | -
rxn05442_c: 11-methyl-trans-dodec-2-enoyl-ACP:NAD+ oxidoreductase (A-specific) | NADH + H+ + 11-methyl-trans-dodec-2-enoyl-ACP => NAD + 11-methyl-dodecanoyl-ACP | cytosol | 1.3.1.0 | 1614_._7_._peg_._714 | -
rxn05400_c: 11-methyl-dodecanoyl-ACP:malonyl-[acyl-carrier-protein] C-acyltransferase (decarboxylating) | Malonyl-acyl-carrierprotein- + 11-methyl-dodecanoyl-ACP => CO2 + ACP + 13-methyl-3-oxo-tetra-decanoyl-ACP | cytosol | 2.3.1.0 | (1614_._7_._peg_._121 or 1614_._7_._peg_._719) and (1614_._7_._peg_._125 or 1614_._7_._peg_._717) | -
rxn05401_c: 13-methyl-3-oxo-tetra-decanoyl-ACP:NADP+ oxidoreductase | NADPH + H+ + 13-methyl-3-oxo-tetra-decanoyl-ACP => NADP + 13-methyl-3-hydroxy-tetra-decanoyl-ACP | cytosol | 1.1.1.0 | - | -
rxn05402_c: 13-methyl-3-hydroxy-tetra-decanoyl-ACP hydro-lyase | 13-methyl-3-hydroxy-tetra-decanoyl-ACP => H2O + 13-methyl-trans-tetra-dec-2-enoyl-ACP | cytosol | 4.2.1.0 | - | -
rxn05443_c: 13-methyl-trans-tetra-dec-2-enoyl-ACP:NAD+ oxidoreductase (A-specific) | NADH + H+ + 13-methyl-trans-tetra-dec-2-enoyl-ACP => NAD + 13-methyl-tetra-decanoyl-ACP | cytosol | 1.3.1.0 | 1614_._7_._peg_._714 | -
rxn05404_c: 13-methyl-tetra-decanoyl-ACP:malonyl-[acyl-carrier-protein] C-acyltransferase (decarboxylating) | Malonyl-acyl-carrierprotein- + 13-methyl-tetra-decanoyl-ACP => CO2 + ACP + 15-methyl-3-oxo-hexa-decanoyl-ACP | cytosol | 2.3.1.0 | (1614_._7_._peg_._121 or 1614_._7_._peg_._719) and (1614_._7_._peg_._125 or 1614_._7_._peg_._717) | -
rxn05405_c: 15-methyl-3-oxo-hexa-decanoyl-ACP:NADP+ oxidoreductase | NADPH + H+ + 15-methyl-3-oxo-hexa-decanoyl-ACP => NADP + 15-methyl-3-hydroxy-hexa-decanoyl-ACP | cytosol | 1.1.1.0 | - | -
rxn05406_c: 15-methyl-3-hydroxy-hexa-decanoyl-ACP hydro-lyase | 15-methyl-3-hydroxy-hexa-decanoyl-ACP => H2O + 15-methyl-trans-hexa-dec-2-enoyl-ACP | cytosol | 4.2.1.0 | - | -
rxn05444_c: 15-methyl-trans-hexa-dec-2-enoyl-ACP:NAD+ oxidoreductase (A-specific) | NADH + H+ + 15-methyl-trans-hexa-dec-2-enoyl-ACP => NAD + 15-methyl-hexa-decanoyl-ACP | cytosol | 1.3.1.0 | 1614_._7_._peg_._714 | -
rxn05360_c: 4-methyl-3-oxo-hexanoyl-ACP:NADP+ oxidoreductase | NADPH + H+ + 4-methyl-3-oxo-hexanoyl-ACP => NADP + 4-methyl-3-hydroxy-hexanoyl-ACP | cytosol | 1.1.1.0 | - | -
rxn05361_c: 4-methyl-3-hydroxy-hexanoyl-ACP hydro-lyase | 4-methyl-3-hydroxy-hexanoyl-ACP => H2O + 4-methyl-trans-hex-2-enoyl-ACP | cytosol | 4.2.1.0 | - | -
rxn05433_c: 4-methyl-trans-hex-2-enoyl-ACP:NAD+ oxidoreductase (A-specific) | NADH + H+ + 4-methyl-trans-hex-2-enoyl-ACP => NAD + 4-methyl-hexanoyl-ACP | cytosol | 1.3.1.0 | 1614_._7_._peg_._714 | -
rxn05363_c: 4-methyl-hexanoyl-ACP:malonyl-[acyl-carrier-protein] C-acyltransferase (decarboxylating) | Malonyl-acyl-carrierprotein- + 4-methyl-hexanoyl-ACP => CO2 + ACP + 6-methyl-3-oxo-octanoyl-ACP | cytosol | 2.3.1.0 | (1614_._7_._peg_._121 or 1614_._7_._peg_._719) and (1614_._7_._peg_._125 or 1614_._7_._peg_._717) | -
rxn05364_c: 6-methyl-3-oxo-octanoyl-ACP:NADP+ oxidoreductase | NADPH + H+ + 6-methyl-3-oxo-octanoyl-ACP => NADP + 6-methyl-3-hydroxy-octanoyl-ACP | cytosol | 1.1.1.0 | - | -
rxn05365_c: 6-methyl-3-hydroxy-octanoyl-ACP hydro-lyase | 6-methyl-3-hydroxy-octanoyl-ACP => H2O + 6-methyl-trans-oct-2-enoyl-ACP | cytosol | 4.2.1.0 | - | -
rxn05434_c: 6-methyl-trans-oct-2-enoyl-ACP:NAD+ oxidoreductase (A-specific) | NADH + H+ + 6-methyl-trans-oct-2-enoyl-ACP => NAD + 6-methyl-octanoyl-ACP | cytosol | 1.3.1.0 | 1614_._7_._peg_._714 | -
rxn05367_c: 6-methyl-octanoyl-ACP:malonyl-[acyl-carrier-protein] C-acyltransferase (decarboxylating) | Malonyl-acyl-carrierprotein- + 6-methyl-octanoyl-ACP => CO2 + ACP + 8-methyl-3-oxo-decanoyl-ACP | cytosol | 2.3.1.0 | (1614_._7_._peg_._121 or 1614_._7_._peg_._719) and (1614_._7_._peg_._125 or 1614_._7_._peg_._717) | -
rxn05368_c: 8-methyl-3-oxo-decanoyl-ACP:NADP+ oxidoreductase | NADPH + H+ + 8-methyl-3-oxo-decanoyl-ACP => NADP + 8-methyl-3-hydroxy-decanoyl-ACP | cytosol | 1.1.1.0 | - | -
rxn05369_c: 8-methyl-3-hydroxy-decanoyl-ACP hydro-lyase | 8-methyl-3-hydroxy-decanoyl-ACP => H2O + 8-methyl-trans-dec-2-enoyl-ACP | cytosol | 4.2.1.0 | - | -
rxn05435_c: 8-methyl-trans-dec-2-enoyl-ACP:NAD+ oxidoreductase (A-specific) | NADH + H+ + 8-methyl-trans-dec-2-enoyl-ACP => NAD + 8-methyl-decanoyl-ACP | cytosol | 1.3.1.0 | 1614_._7_._peg_._714 | -
rxn05371_c: 8-methyl-decanoyl-ACP:malonyl-[acyl-carrier-protein] C-acyltransferase (decarboxylating) | Malonyl-acyl-carrierprotein- + 8-methyl-decanoyl-ACP => CO2 + ACP + 10-methyl-3-oxo-dodecanoyl-ACP | cytosol | 2.3.1.0 | (1614_._7_._peg_._121 or 1614_._7_._peg_._719) and (1614_._7_._peg_._125 or 1614_._7_._peg_._717) | -
rxn05372_c: 10-methyl-3-oxo-dodecanoyl-ACP:NADP+ oxidoreductase | NADPH + H+ + 10-methyl-3-oxo-dodecanoyl-ACP => NADP + 10-methyl-3-hydroxy-dodecanoyl-ACP | cytosol | 1.1.1.0 | - | -
rxn05373_c: 10-methyl-3-hydroxy-dodecanoyl-ACP hydro-lyase | 10-methyl-3-hydroxy-dodecanoyl-ACP => H2O + 10-methyl-trans-dodec-2-enoyl-ACP | cytosol | 4.2.1.0 | - | -
rxn05436_c: 10-methyl-trans-dodec-2-enoyl-ACP:NAD+ oxidoreductase (A-specific) | NADH + H+ + 10-methyl-trans-dodec-2-enoyl-ACP => NAD + 10-methyl-dodecanoyl-ACP | cytosol | 1.3.1.0 | 1614_._7_._peg_._714 | -
rxn05375_c: 10-methyl-dodecanoyl-ACP:malonyl-[acyl-carrier-protein] C-acyltransferase (decarboxylating) | Malonyl-acyl-carrierprotein- + 10-methyl-dodecanoyl-ACP => CO2 + ACP + 12-methyl-3-oxo-tetra-decanoyl-ACP | cytosol | 2.3.1.0 | (1614_._7_._peg_._121 or 1614_._7_._peg_._719) and (1614_._7_._peg_._125 or 1614_._7_._peg_._717) | -
rxn05376_c: 12-methyl-3-oxo-tetra-decanoyl-ACP:NADP+ oxidoreductase | NADPH + H+ + 12-methyl-3-oxo-tetra-decanoyl-ACP => NADP + 12-methyl-3-hydroxy-tetra-decanoyl-ACP | cytosol | 1.1.1.0 | - | -
rxn05377_c: 12-methyl-3-hydroxy-tetra-decanoyl-ACP hydro-lyase | 12-methyl-3-hydroxy-tetra-decanoyl-ACP => H2O + 12-methyl-trans-tetra-dec-2-enoyl-ACP | cytosol | 4.2.1.0 | - | -